Vitamin B2 metabolism in Bacteroides sp. 1_1_30
Subsystem of AGORA 1.03 Bacteroides sp. 1_1_30, a genome-scale metabolic model of Bacteroides sp. 1_1_30. It holds 13 reactions and 12 genes.

reaction | equation | compartment | EC | gene rule | PMID
DB4PS: 3,4-Dihydroxy-2-butanone-4-phosphate synthase | D-ribulose 5-phosphate(2-) -> 3,4-dihydroxy-2-butanone 4-phosphate + Formate + H+ | cytosol | 4.1.99.12 | 457387.3.peg.801 | -
RBFSa: riboflavin synthase | 4-(1-D-Ribitylamino)-5-aminouracil + 3,4-dihydroxy-2-butanone 4-phosphate -> 6,7-Dimethyl-8-(1-D-ribityl)lumazine + 2 H2O + phosphate | cytosol | 2.5.1.78, 2.5.1.9 | 457387.3.peg.4966 | -
RBFSb: riboflavin synthase | 2 6,7-Dimethyl-8-(1-D-ribityl)lumazine -> 4-(1-D-Ribitylamino)-5-aminouracil + Riboflavin | cytosol | 2.5.1.9 | 457387.3.peg.2996 | -
RBFK: Riboflavin Kinase | ATP + Riboflavin -> ADP + FMN + H+ | cytosol | 2.7.1.26 | 457387.3.peg.4390 | -
FMNAT: FMN Adenylyltransferase | ATP + FMN + H+ -> FAD + Diphosphate | cytosol | 2.7.7.2 | 457387.3.peg.4390 | -
FMNRx2: FMN reductase | FMN + H+ + NADPH -> Reduced FMN + NADP+ | cytosol | 1.5.1.-, 1.5.1.38, 1.5.1.39 | 457387.3.peg.1099 | -
FERO: Ferroxidase | 4 Fe2+ + 4 H+ + O2 -> 4 Fe3+ + 2 H2O | cytosol | 1.16.3.1 | 457387.3.peg.2801 | -
GTPCII: GTP cyclohydrolase II | GTP + 3 H2O -> 2,5-Diamino-6-hydroxy-4-(5-phosphoribosylamino)-pyrimidine + Formate + 2 H+ + Diphosphate | cytosol | - | 457387.3.peg.801 | -
DHPPDA: diaminohydroxyphosphoribosylaminopyrimidine deaminase | 2,5-Diamino-6-hydroxy-4-(5-phosphoribosylamino)-pyrimidine + H2O + H+ -> 5-Amino-6-(5-phosphoribosylamino)uracil + Ammonium | cytosol | - | 457387.3.peg.4556 | -
APRAUR: 5-amino-6-(5-phosphoribosylamino)uracil reductase | 5-Amino-6-(5-phosphoribosylamino)uracil + H+ + NADPH -> 5-Amino-6-(5-phosphoribitylamino)uracil + NADP+ | cytosol | 1.1.1.193 | 457387.3.peg.4556 | -
PMDPHT: pyrimidine phosphatase | 5-Amino-6-(5-phosphoribitylamino)uracil + H2O -> 4-(1-D-Ribitylamino)-5-aminouracil + phosphate | cytosol | 3.1.3.-, 3.1.3.104 | - | -
GTPDPK: GTP diphosphokinase | ATP + GTP -> AMP + Guanosine 3-diphosphate 5-triphosphate + H+ | cytosol | 2.7.6.5 | 457387.3.peg.1990 or 457387.3.peg.25 | -
NTD5_a: 5-Nucleotidase (dTMP) | H2O + NMN -> phosphate + N-Ribosylnicotinamide | cytosol | 3.1.3.35, 3.1.3.5, 3.1.3.89 | 457387.3.peg.3730 or (457387.3.peg.4424 and 457387.3.peg.4425) | -

Genes: 457387.3.peg.4556, 457387.3.peg.801, 457387.3.peg.2801, 457387.3.peg.4390, 457387.3.peg.1099, 457387.3.peg.1990, 457387.3.peg.25, 457387.3.peg.3730, 457387.3.peg.4424, 457387.3.peg.4425, 457387.3.peg.4966, 457387.3.peg.2996